AGORA2 Clostridium sp DL VIII: Tryptophan metabolism
Organism: Clostridium sp DL VIII
10 reactions and 11 genes.

- 2 Acetyl-CoA <-> Acetoacetyl-CoA + CoA in the cytosol. Acetyl Coenzyme A C-Acetyltransferase (EC 2.3.1.9), encoded by CDLVIII_RS03925 or CDLVIII_RS15840.
- chorismate + L-glutamine -> anthranilate + L-glutamate + H+ + Pyruvate in the cytosol. anthranilate synthase (EC 4.1.3.27), encoded by CDLVIII_RS15985 and CDLVIII_RS15990.
- anthranilate + 5-Phospho-alpha-D-ribose 1-diphosphate -> Diphosphate + N-(5-Phospho-D-ribosyl)anthranilate in the cytosol. anthranilate phosphoribosyltransferase (EC 2.4.2.18), encoded by CDLVIII_RS16000.
- N-(5-Phospho-D-ribosyl)anthranilate <-> 1-(2-Carboxyphenylamino)-1-deoxy-D-ribulose 5-phosphate in the cytosol. phosphoribosylanthranilate isomerase (EC 5.3.1.24), encoded by CDLVIII_RS16010.
- 1-(2-Carboxyphenylamino)-1-deoxy-D-ribulose 5-phosphate + H+ -> C-(3-Indolyl)-glycerol 3-phosphate + CO2 + H2O in the cytosol. indole-3-glycerol-phosphate synthase (EC 4.1.1.48), encoded by CDLVIII_RS16005.
- C-(3-Indolyl)-glycerol 3-phosphate + L-serine -> Glyceraldehyde 3-phosphate + H2O + L-tryptophan in the cytosol. tryptophan synthase (indoleglycerol phosphate) (EC 4.2.1.20), encoded by CDLVIII_RS16015 and CDLVIII_RS16020.
- C-(3-Indolyl)-glycerol 3-phosphate <-> Glyceraldehyde 3-phosphate + Indole in the cytosol. (1S,2R)-1-C-(indol-3-yl)glycerol 3-phosphate (EC 4.2.1.20), encoded by CDLVIII_RS16020 and CDLVIII_RS16015.
- Indole + L-serine -> H2O + L-tryptophan in the cytosol. tryptophan synthase (indole) (EC 4.2.1.122, 4.2.1.20), encoded by CDLVIII_RS16020 and CDLVIII_RS16015.
- O2 + L-tryptophan -> CO2 + H2O + Indole-3-acetamide in the cytosol. Tryptophan 2-monooxygenase (EC 1.13.12.3), encoded by CDLVIII_RS09325 or CDLVIII_RS23470.
- chorismate + Ammonium -> anthranilate + H2O + H+ + Pyruvate in the cytosol. anthranilate synthase 2 (EC 4.1.3.27), encoded by CDLVIII_RS15985 and CDLVIII_RS15990.